Cardiolipin Biosynthesis CL(10:0/10:0/14:1(11Z)/28:1(9Z)) (SMP0002722, PW003520)

Organism: Saccharomyces cerevisiae
Category: Metabolic

Summary:
The biosynthesis of cardiolipin (CL) begins in the endoplasmic reticulum. Glycerone phosphate interacts with an NADPH resulting in the release of NADP and glycerol 3-phosphate. Glycerol 3-phosphate reacts with glycerol-3-phosphate O-acyltransferase resulting in the release of 1-acyl-sn-glycerol 3-phosphate (lysophosphatidic acid or LysoPA). The resulting compound reacts with an acyl-CoA via lysophosphatidate acyltransferase, resulting in the release of a phosphatidic acid (PA or 1,2-diacyl-sn-glycerol 3-phosphate). Phosphatidic acid is transported to the mitochondrial outer membrane. Once in, it gets transported into the mitochondrial inner membrane. The phosphatidic acid reacts with cytidine triphosphate through a phosphatidate cytidyltransferase resulting in the release of a CDP-diacylglycerol (CDP-DG). The resulting compound reacts with a glycerol 3-phosphate through a CDP-diacylglycerol-glycerol-3-phosphate 3-phosphatidyltransferase resulting in the release of cytidine monophosphate and phosphatidylglycerophosphate (PGP). PGP reacts with phosphatidylglycerophosphatase GEP4 resulting in the release of phosphatidylglycerol (PG). PG reacts with a CDP-DG through a cardiolipin synthase resulting in the release of CL and cytidine monophosphate. Cardiolipin remodelling begins with the removal of an acyl chain to form 1-monolysocardiolipin (1-MLCL) via the lipase Cld1p. This is followed by the enzyme Taz1p transferring an acyl chain from a phospholipid (e.g. phosphatidylcholine) to reform cardiolipin.

Reactions and transport:
1. Hydrogen Ion + Glycerone phosphate + NADPH => NADP + Glycerol 3-phosphate
2. (2E)-Hexadecenoyl-CoA + Glycerol 3-phosphate => Coenzyme A + 1-palmitoylglycerol 3-phosphate; catalyst: Glycerol-3-phosphate O-acyltransferase (GPT2, SCT1)
3. Palmityl-CoA + 1-palmitoylglycerol 3-phosphate => Coenzyme A + PA(10:0/10:0); catalyst: oleoyl-CoA: lysophosphatidate acyltransferase (LOA1, ALE1, TGL4, SLC1, TGL5)
4. Transport: PA(10:0/10:0) [Mitochondrial Outer Membrane] => PA(10:0/10:0) [Inner Membrane]; transporter: Ups1/Mdm35p heterodimer (UPS1, MDM35)
5. Transport: PA(10:0/10:0) [Endoplasmic Reticulum] => PA(10:0/10:0) [Mitochondrial Outer Membrane]; transporter: ERMES COMPLEX (MMM1, MDM12, MDM10, MDM34)
6. Cytidine triphosphate + Hydrogen Ion + PA(10:0/10:0) => CDP-DG(10:0/10:0) + Pyrophosphate; catalyst: Phosphatidate cytidylyltransferase (CDS1, TAM41); EC 2.7.7.41
7. CDP-DG(10:0/10:0) + Glycerol 3-phosphate => Cytidine monophosphate + PGP(10:0/10:0) + Hydrogen Ion; catalyst: CDP-diacylglycerol--glycerol-3-phosphate 3-phosphatidyltransferase (PGS1); EC 2.7.8.5
8. PGP(10:0/10:0) + Water => PG(10:0/10:0) + Phosphate; catalyst: Phosphatidylglycerophosphatase GEP4, mitochondrial (GEP4); EC 3.1.3.27
9. PG(10:0/10:0) + CDP-DG(14:1(11Z)/28:1(9Z)) => Cytidine monophosphate + CL(10:0/10:0/14:1(11Z)/28:1(9Z)) + Hydrogen Ion; catalyst: Cardiolipin synthase (CMP-forming) (CRD1); EC 2.7.8.41
10. CL(10:0/10:0/14:1(11Z)/28:1(9Z)) => CL(10:0/10:0/14:1(11Z)/28:1(9Z)) (the change is not specified)
11. CL(10:0/10:0/14:1(11Z)/28:1(9Z)) => 1-MLCL(0:0/16:0/16:0/16:0); catalyst: lipase Cldp1 (CENPK1137D_3078)
12. 1-MLCL(0:0/16:0/16:0/16:0) => 2-MLCL(16:0/16:0/16:0/0:0)
13. 2-MLCL(16:0/16:0/16:0/0:0) => 2-MLCL(16:0/16:0/16:0/0:0) (the change is not specified)
14. 2-MLCL(16:0/16:0/16:0/0:0) => CL(10:0/10:0/14:1(11Z)/28:1(9Z)); catalyst: transacylase Taz1p (CENPK1137D_1833)

Proteins:
Glycerol-3-phosphate O-acyltransferase 2 (GPT2, P36148); Glycerol-3-phosphate O-acyltransferase 1 (SCT1, P32784); acyl-CoA:lyso-phospholipid acyltransferase (ALE1, Q08548); Probable 1-acyl-sn-glycerol-3-phosphate acyltransferase (SLC1, P33333); Lipase 4 (TGL4, P36165); Lysophosphatidic acid:oleoyl-CoA acyltransferase 1 (LOA1, Q06508); Lipase 5 (TGL5, Q12043); CDP-diacylglycerol--glycerol-3-phosphate 3-phosphatidyltransferase (PGS1, P25578); Phosphatidate cytidylyltransferase, mitochondrial (TAM41, P53230); Phosphatidylglycerophosphatase GEP4, mitochondrial (GEP4, P38812); Protein UPS1, mitochondrial (UPS1, Q05776); Mitochondrial distribution and morphology protein 34 (MDM34, P53083); Phosphatidate cytidylyltransferase (CDS1, P38221); Mitochondrial distribution and morphology protein 35 (MDM35, O60200); Maintenance of mitochondrial morphology protein 1 (MMM1, P41800); Mitochondrial distribution and morphology protein 10 (MDM10, P18409); Mitochondrial distribution and morphology protein 12 (MDM12, Q92328); Cardiolipin synthase (CMP-forming) (CRD1, Q07560); lipase Cldp1 (CENPK1137D_3078, N1P9W4); transacylase Taz1p (CENPK1137D_1833, N1NWI7)

Metabolites:
(2E)-Hexadecenoyl-CoA; 1-MLCL(0:0/16:0/16:0/16:0); 1-palmitoylglycerol 3-phosphate; 2-MLCL(16:0/16:0/16:0/0:0); CDP-DG(10:0/10:0); CDP-DG(14:1(11Z)/28:1(9Z)); CL(10:0/10:0/14:1(11Z)/28:1(9Z)); Coenzyme A; Cytidine monophosphate; Cytidine triphosphate; Glycerol 3-phosphate; Glycerone phosphate; Hydrogen Ion; NADP; NADPH; PA(10:0/10:0); PG(10:0/10:0); PGP(10:0/10:0); Palmityl-CoA; Phosphate; Pyrophosphate; Water